One subsystem of Klebsiella pneumoniae MGH 78578 (ModelSEED/ProjectNotebooks), a genome-scale metabolic model of Klebsiella pneumoniae subsp. pneumoniae MGH 78578: 15 reactions and 15 genes.
The model file names no subsystems; reactions are grouped by the subsystem or pathway that their identifiers have in BiGG, VMH, KEGG or MetaCyc, so a group may be only a fragment of its pathway.

1. 5-Amino-2-oxopentanoate:2-oxoglutarate aminotransferase, EC 2.6.1.9
   2-Oxoglutarate + L-histidinol-phosphate <=> L-Glutamate + imidazole acetol-phosphate  (cytosol)
   Genes: peg_2485

2. N-Formimino-L-glutamate formiminohydrolase, EC 3.5.3.8
   L-Glutamate + Formamide => N-Formimino-L-glutamate + H2O  (cytosol)
   Genes: peg_806

3. 4,5-Dihydro-4-oxo-5-imidazolepropanoate hydro-lyase, EC 4.2.1.49
   4-Imidazolone-5-propanoate <=> H2O + Urocanate  (cytosol)
   Genes: peg_808

4. 4-imidazolone-5-propanoate amidohydrolase, EC 3.5.2.7
   H2O + 4-Imidazolone-5-propanoate => N-Formimino-L-glutamate  (cytosol)
   Genes: peg_805

5. 1-(5-Phospho-D-ribosyl)-ATP:pyrophosphate phosphoribosyl-transferase, EC 2.4.2.17
   ATP + PRPP => PPi + Phosphoribosyl-ATP  (cytosol)
   Genes: peg_2483

6. Phosphoribosyl-ATP pyrophosphohydrolase, EC 3.6.1.31
   H2O + Phosphoribosyl-ATP => PPi + Phosphoribosyl-AMP  (cytosol)
   Genes: peg_2490

7. 1-(5-phospho-D-ribosyl)-AMP 1,6-hydrolase, EC 3.5.4.19
   H2O + Phosphoribosyl-AMP <=> phosphoribosylformiminoaicar-phosphate  (cytosol)
   Genes: peg_2490

8. N-(5'-Phospho-D-ribosylformimino)-5-amino-1-, EC 5.3.1.16
   phosphoribosylformiminoaicar-phosphate <=> phosphoribulosylformimino-AICAR-phosphate  (cytosol)
   Genes: peg_2488

9. Imidazole-glycerol-3-phosphate synthase, EC 2.4.2.-, 4.1.3.-, 4.3.2.10
   L-Glutamine + phosphoribulosylformimino-AICAR-phosphate => L-Glutamate + D-erythro-imidazol-glycerol-phosphate + AICAR + H+  (cytosol)
   Genes: peg_2489 and peg_2487

10. D-erythro-1-(Imidazol-4-yl)glycerol 3-phosphate hydro-lyase, EC 4.2.1.19
   D-erythro-imidazol-glycerol-phosphate => H2O + imidazole acetol-phosphate  (cytosol)
   Genes: peg_2486

11. L-Histidinol-phosphate phosphohydrolase, EC 3.1.3.15
   H2O + L-histidinol-phosphate => L-Histidinol + Phosphate + H+  (cytosol)
   Genes: peg_2486

12. L-Histidinol:NAD+ oxidoreductase, EC 1.1.1.23
   L-Histidinol + NAD <=> L-Histidinal + NADH + H+  (cytosol)
   Genes: peg_2484

13. L-Histidinal:NAD+ oxidoreductase, EC 1.1.1.23
   L-Histidinal + NAD + H2O <=> L-Histidine + NADH + 2 H+  (cytosol)
   Genes: peg_2484

14. L-Histidine ammonia-lyase, EC 4.3.1.3
   L-Histidine => NH3 + Urocanate  (cytosol)
   Genes: peg_809

15. Imidazole acetaldehyde:NAD+ oxidoreductase, EC 1.2.1.3
   Imidazole acetaldehyde + NAD + H2O <=> NADH + 2 H+ + 4-Imidazoleacetate  (cytosol)
   Genes: peg_3366 or peg_2995 or peg_549

Genes: peg_2488, peg_2485, peg_2484, peg_809, peg_2489, peg_2487, peg_808, peg_805, peg_806, peg_2483, peg_2486, peg_3366, peg_2995, peg_549, peg_2490

Subsystem: Histidine metabolism